KBase model GCF_001281045.1: Starch and sucrose metabolism
Organism: Spiroplasma cantharicola
4 reactions and 8 genes.
The model file names no subsystems; reactions are grouped by the subsystem or pathway that their identifiers have in BiGG, VMH, KEGG or MetaCyc, so a group may be only a fragment of its pathway.

1. cellobiose glucohydrolase, EC 3.2.1.21
   H2O + CELB -> 2 beta-D-Glucose  (cytosol)
   Genes: SCANT_RS02645 and SCANT_RS03115 and SCANT_RS03330 and SCANT_RS04150 and SCANT_RS02925 and SCANT_RS03250 and SCANT_RS02905 and SCANT_RS02275

2. cellobiose glucohydrolase, EC 3.2.1.21, 3.2.1.74
   H2O + CELB -> 2 D-Glucose  (cytosol)
   Genes: SCANT_RS02645 and SCANT_RS04150 and SCANT_RS03330 and SCANT_RS03115 and SCANT_RS02925 and SCANT_RS03250 and SCANT_RS02905 and SCANT_RS02275

3. Sucrose 6-phosphate fructohydrolase, EC 3.2.1.26
   D-glucose-6-phosphate + D-Fructose -> H2O + 6-Phosphosucrose  (cytosol)

4. UDPglucose:D-fructose-6-phosphate 2-alpha-D-glucosyltransferase, EC 2.4.1.14
   UDP + 6-Phosphosucrose -> UDP-glucose + D-fructose-6-phosphate  (cytosol)

Genes: SCANT_RS02645, SCANT_RS03115, SCANT_RS03330, SCANT_RS04150, SCANT_RS02925, SCANT_RS03250, SCANT_RS02905, SCANT_RS02275